One subsystem of Arabidopsis (sysbiolux/ISB705MetabolicNetworkModeling), a genome-scale metabolic model of Arabidopsis thaliana: 22 reactions and 29 genes.
The model file names no subsystems; reactions are grouped by the subsystem or pathway that their identifiers have in BiGG, VMH, KEGG or MetaCyc, so a group may be only a fragment of its pathway.

reaction | equation | compartment | EC | gene rule | PMID
phosphoglucomutase, cytoplasmic, putative / glucose phosphomutase, putative | alpha-D-Ribose 1-phosphate ⇌ D-Ribose 5-phosphate | several | - | - | -
ribose-phosphate pyrophosphokinase 2 / phosphoribosyl diphosphate synthetase 2 (PRS2) | ATP_x + D-Ribose 5-phosphate ⇌ 5-Phospho-alpha-D-ribose 1-diphosphate + AMP_x | several | - | PRS2 or AT2G35390 or AT2G44530 | -
pfkB-type carbohydrate kinase family protein | ATP_x + D-Ribose ⇌ ADP_p + D-Ribose 5-phosphate | several | - | AT1G17160 | -
pfkB-type carbohydrate kinase family protein | 2-Deoxy-D-ribose 5-phosphate + ADP_p ⇌ ATP_x + Deoxyribose | several | - | AT1G17160 | -
shikimate kinase family protein | ATP_x + D-Gluconic acid → 6-Phospho-D-gluconate + ADP_p | several | - | AT2G16790 | -
6-phosphogluconate dehydrogenase family protein | 6-Phospho-D-gluconate + NADP+ → CO2 + D-Ribulose 5-phosphate + H+_x + NADPH | several | - | AT1G64190 or AT3G02360 or AT5G41670 | -
ribose 5-phosphate isomerase-related | D-Ribose 5-phosphate ⇌ D-Ribulose 5-phosphate | several | - | RSW10 or RPI2 or EMB3119 | -
ribose 5-phosphate isomerase-related | D-Ribose 5-phosphate ⇌ D-Ribulose 5-phosphate | several | - | RSW10 or RPI2 or EMB3119 | -
ribulose-phosphate 3-epimerase, cytosolic, putative / pentose-5-phosphate 3-epimerase, putative | D-Ribulose 5-phosphate ⇌ D-Xylulose 5-phosphate | several | - | AT1G63290 or AT3G01850 or RPE | -
ribulose-phosphate 3-epimerase, cytosolic, putative / pentose-5-phosphate 3-epimerase, putative | D-Ribulose 5-phosphate ⇌ D-Xylulose 5-phosphate | several | - | AT1G63290 or AT3G01850 or RPE | -
transketolase, putative | (2R)-2-Hydroxy-3-(phosphonooxy)-propanal_p + D-Sedoheptulose 7-phosphate ⇌ D-Ribose 5-phosphate + D-Xylulose 5-phosphate | several | - | AT2G45290 or AT3G60750 | -
transketolase, putative | (2R)-2-Hydroxy-3-(phosphonooxy)-propanal_p + D-Sedoheptulose 7-phosphate ⇌ D-Ribose 5-phosphate + D-Xylulose 5-phosphate | several | - | AT2G45290 or AT3G60750 | -
transketolase, putative | (2R)-2-Hydroxy-3-(phosphonooxy)-propanal_p + beta-D-Fructose 6-phosphate ⇌ D-Erythrose 4-phosphate + D-Xylulose 5-phosphate | several | - | AT2G45290 or AT3G60750 | -
Sedoheptulose-7-phosphate:D-glyceraldehyde-3-phosphate glyceronetransferase | (2R)-2-Hydroxy-3-(phosphonooxy)-propanal_p + D-Sedoheptulose 7-phosphate ⇌ D-Erythrose 4-phosphate + beta-D-Fructose 6-phosphate | several | - | AT1G12230 or TRA2 | -
Sedoheptulose-7-phosphate:D-glyceraldehyde-3-phosphate glyceronetransferase | (2R)-2-Hydroxy-3-(phosphonooxy)-propanal_p + D-Sedoheptulose 7-phosphate ⇌ D-Erythrose 4-phosphate + beta-D-Fructose 6-phosphate | several | - | AT1G12230 or TRA2 | -
transketolase, putative | (2R)-2-Hydroxy-3-(phosphonooxy)-propanal_p + beta-D-Fructose 6-phosphate ⇌ D-Erythrose 4-phosphate + D-Xylulose 5-phosphate | several | - | AT2G45290 or AT3G60750 | -
6-phosphogluconate dehydrogenase family protein | 6-Phospho-D-gluconate + NADP+ → CO2 + D-Ribulose 5-phosphate + H+_x + NADPH | several | - | AT1G64190 or AT3G02360 or AT5G41670 | -
glucosamine/galactosamine-6-phosphate isomerase family protein | D-Glucono-1,5-lactone 6-phosphate + H2O_x ⇌ 6-Phospho-D-gluconate | several | - | PGL1 or PGL2 or EMB2024 or PGL4 or PGL5 | -
glucosamine/galactosamine-6-phosphate isomerase family protein | D-Glucono-1,5-lactone 6-phosphate + H2O_x ⇌ 6-Phospho-D-gluconate | several | - | PGL1 or PGL2 or EMB2024 or PGL4 or PGL5 | -
glucose-6-phosphate 1-dehydrogenase, putative / G6PD, putative | NADP+ + beta-D-Glucose 6-phosphate → D-Glucono-1,5-lactone 6-phosphate + H+_x + NADPH | several | - | G6PD4 or G6PD3 or G6PD5 or G6PD2 or G6PD1 or G6PD6 | -
glucose-6-phosphate 1-dehydrogenase, putative / G6PD, putative | NADP+ + beta-D-Glucose 6-phosphate → D-Glucono-1,5-lactone 6-phosphate + H+_x + NADPH | several | - | G6PD4 or G6PD3 or G6PD5 or G6PD2 or G6PD1 or G6PD6 | -
2-Deoxy-D-ribose 1-phosphate 1,5-phosphomutase | 2-Deoxy-D-ribose 1-phosphate ⇌ 2-Deoxy-D-ribose 5-phosphate | several | - | - | -

Subsystem: Pentose phosphate pathway